SRR22360816_bin.25 (ParkinsonLab/Chicken_microbiome): 2,4-dinitrotoluene degradation
Organism: an organism or community that the file does not name
3 reactions and 1 gene.

1. 2-Methyl-3-oxopropanoate:NAD+ oxidoreductase (CoA-propanoylating) (rxn00671_c0), EC 1.2.1.27
   NAD + CoA + 3-Oxo-2-methylpropanoate => NADH + Propionyl-CoA + CO2  (cytosol)
   Genes: k141_96311_4222_2729
   KEGG R00922; MetaNetX MNXR101662

2. 3-Oxopropanoate:NAD+ oxidoreductase (decarboxylating, CoA-acetylating) (rxn02424_c0), EC 1.2.1.27
   H2O + NAD + CoA + 3-Oxo-2-methylpropanoate => H+ + NADH + Propionyl-CoA + H2CO3  (cytosol)
   Genes: k141_96311_4222_2729

3. (S)-Methylmalonate semialdehyde:NAD+ oxidoreductase (CoA-propanoylating) (rxn15094_c0), EC 1.2.1.27
   NAD + CoA + (2S)-2-methyl-3-oxopropanoate => NADH + Propionyl-CoA + CO2  (cytosol)
   Genes: k141_96311_4222_2729